Purine catabolism in Bifidobacterium longum longum JDM301
Subsystem of AGORA2 Bifidobacterium longum longum JDM301, a genome-scale metabolic model of Bifidobacterium longum longum JDM301, version 2.01. It holds 4 reactions and 7 genes.

reaction | equation | compartment | EC | gene rule | PMID
5aizc decarboxylase | 5-amino-1-(5-phospho-D-ribosyl)imidazole-4-carboxylate + H+ → 5-amino-1-(5-phospho-D-ribosyl)imidazole + CO2 | cytosol | 4.1.1.21 | 759350.9.peg.582 or 759350.9.peg.581 | -
adenosine hydrolase | Adenosine + H2O → Adenine + D-ribose | cytosol | 3.2.2.8 | 759350.9.peg.1410 or 759350.9.peg.368 | -
5-Nucleotidase (IMP) | H2O + IMP → Inosine + phosphate | cytosol | 3.1.3.5, 3.1.3.99 | 759350.9.peg.1494 or 759350.9.peg.1505 | -
xanthine phosphoribosyltransferase | 5-Phospho-alpha-D-ribose 1-diphosphate + Xanthine → Diphosphate + Xanthosine 5-phosphate | cytosol | 2.4.2.22, 2.4.2.8 | 759350.3.850.peg | -

Genes: 759350.9.peg.582, 759350.9.peg.581, 759350.9.peg.1410, 759350.9.peg.368, 759350.9.peg.1494, 759350.9.peg.1505, 759350.3.850.peg